Mannose Metabolism (SMP0407371)

Organism: Acinetobacter junii SH205
Category: Metabolite Pathway / Metabolic
Propagated by homology from SMP0000842

Summary
Escherichia coli can utilize D-mannose for its sole carbon and energy source. Alpha-D-mannose is introduced into the cytoplasm through a mannose PTS permease. A phosphotransferase system (PTS) takes up mannose producing D-mannose-6-phosphate which is then converted to D-fructose-6-phosphate via an isomerase. D-fructose-6-phosphate is an intermediate of glycolysis and can enter the pathways of metabolism. The first two enzymes in the pathway catalyze isomerizations that interconvert phosphorylated aldohexoses (β-D-glucose-6-phosphate, D-mannose-6-phosphate) and phosphorylated ketohexoses (D-fructose-6-phosphate). The reaction catalyzed by mannose-6-phosphate isomerase that produces D-mannose-6-phosphate is the first committed step in the biosynthesis of the activated mannose donor GDP-α-D-mannose. D-mannose-6-phosphate is then converted to GDP-D-mannose by the interaction of phosphomannomutase and mannose-1-phosphate guanylyltransferase. GDP-D-mannose produces GDP-L-fucose beginning with the dehydration to GDP-4-dehydro-6-deoxy-D-mannose. GDP-fucose is synthesized by a two step epimerase and reductase of GDP-4-dehydro-6-deoxy-D-mannose. L-fucose then enters the colanic acid building blocks biosynthesis pathway.